Cardiolipin Biosynthesis CL(i-13:0/14:0/i-15:0/24:0) (SMP0677454)

Organism: Rattus norvegicus
Category: Metabolite Pathway / Metabolic
Propagated by homology from SMP0231532

Description
Cardiolipin (CL) is an important component of the inner mitochondrial membrane where it constitutes about 20% of the total lipid composition. It is essential for the optimal function of numerous enzymes that are involved in mitochondrial energy metabolism (Wikipedia). Cardiolipin biosynthesis occurs mainly in the mitochondria, but there also exists an alternative synthesis route for CDP-diacylglycerol that takes place in the endoplasmic reticulum. This second route may supplement this pathway. All membrane-localized enzymes are coloured dark green in the image. First, dihydroxyacetone phosphate (or glycerone phosphate) from glycolysis is used by the cytosolic enzyme glycerol-3-phosphate dehydrogenase [NAD(+)] to synthesize sn-glycerol 3-phosphate. Second, the mitochondrial outer membrane enzyme glycerol-3-phosphate acyltransferase esterifies an acyl-group to the sn-1 position of sn-glycerol 3-phosphate to form 1-acyl-sn-glycerol 3-phosphate (lysophosphatidic acid or LPA). Third, the enzyme 1-acyl-sn-glycerol-3-phosphate acyltransferase converts LPA into phosphatidic acid (PA or 1,2-diacyl-sn-glycerol 3-phosphate) by esterifying an acyl-group to the sn-2 position of the glycerol backbone. PA is then transferred to the inner mitochondrial membrane to continue cardiolipin synthesis. Fourth, magnesium-dependent phosphatidate cytidylyltransferase catalyzes the conversion of PA into CDP-diacylglycerol. Fifth, CDP-diacylglycerol--glycerol-3-phosphate 3-phosphatidyltransferase synthesizes phosphatidylglycerophosphate (PGP). Sixth, phosphatidylglycerophosphatase and protein-tyrosine phosphatase dephosphorylates PGP to form phosphatidylglycerol (PG). Last, cardiolipin synthase catalyzes the synthesis of cardiolipin by transferring a phosphatidyl group from a second CDP-diacylglycerol to PG. It requires a divalent metal cation cofactor.

References
PMID 15057822, PMID 22673903, PMID 15489334, PMID 15632090